# Microbial metabolism in diverse environments - Moorena producens (part 1 of 2)
KEGG pathway mpro01120
Organism: Moorena producens (Prokaryotes > Bacteria > Cyanobacteriota > Moorena)
The steps and any description are KEGG's general ones. This genome's genes are matched to them by orthology.
Class: Pathway map

Reductive pentose phosphate cycle (Calvin cycle) (module M00165, complete in this genome):
Step 1: CO2 + D-Ribulose 1,5-bisphosphate <=> 3-Phospho-D-glycerate. D-Ribulose 1,5-bisphosphate + CO2 + H2O <=> 2 3-Phospho-D-glycerate (R00024, EC 4.1.1.39). Catalysed by ribulose-bisphosphate carboxylase large chain: BJP34_26555; ribulose-bisphosphate carboxylase small chain: BJP34_26565.
Step 2: 3-Phospho-D-glycerate <=> 3-Phospho-D-glyceroyl phosphate. ATP + 3-Phospho-D-glycerate <=> ADP + 3-Phospho-D-glyceroyl phosphate (R01512, EC 2.7.2.3). Catalysed by phosphoglycerate kinase: BJP34_28670.
Step 3: 3-Phospho-D-glyceroyl phosphate <=> D-Glyceraldehyde 3-phosphate. D-Glyceraldehyde 3-phosphate + Orthophosphate + NAD+ <=> 3-Phospho-D-glyceroyl phosphate + NADH + H+ (R01061, EC 1.2.1.12, 1.2.1.59). Catalysed by glyceraldehyde 3-phosphate dehydrogenase (phosphorylating): BJP34_28105; glyceraldehyde-3-phosphate dehydrogenase (NAD(P)+) (phosphorylating): BJP34_06935. Alternatively: D-Glyceraldehyde 3-phosphate + Orthophosphate + NADP+ <=> 3-Phospho-D-glyceroyl phosphate + NADPH + H+ (R01063, EC 1.2.1.59). Catalysed by glyceraldehyde-3-phosphate dehydrogenase (NAD(P)+) (phosphorylating): BJP34_06935.
Step 4: D-Glyceraldehyde 3-phosphate <=> Glycerone phosphate (R01015, EC 5.3.1.1). Catalysed by triosephosphate isomerase (TIM): BJP34_23005.
Step 5: D-Glyceraldehyde 3-phosphate + Glycerone phosphate <=> D-Fructose 1,6-bisphosphate. D-Fructose 1,6-bisphosphate <=> Glycerone phosphate + D-Glyceraldehyde 3-phosphate (R01068, EC 4.1.2.13). Catalysed by fructose-bisphosphate aldolase, class II: BJP34_02410; fructose-bisphosphate aldolase / 2-amino-3,7-dideoxy-D-threo-hept-6-ulosonate synthase: BJP34_11730.
Step 6: D-Fructose 1,6-bisphosphate <=> D-Fructose 6-phosphate. D-Fructose 1,6-bisphosphate + H2O <=> D-Fructose 6-phosphate + Orthophosphate (R00762, EC 3.1.3.11). Catalysed by fructose-1,6-bisphosphatase I: BJP34_26255; fructose-1,6-bisphosphatase II / sedoheptulose-1,7-bisphosphatase: BJP34_06495.
Step 7: D-Fructose 6-phosphate + D-Glyceraldehyde 3-phosphate <=> D-Erythrose 4-phosphate + D-Xylulose 5-phosphate (R01067, EC 2.2.1.1). Catalysed by transketolase: BJP34_21275, BJP34_26755.
Step 8: D-Erythrose 4-phosphate + Glycerone phosphate <=> Sedoheptulose 1,7-bisphosphate. Sedoheptulose 1,7-bisphosphate <=> Glycerone phosphate + D-Erythrose 4-phosphate (R01829, EC 4.1.2.13). Catalysed by fructose-bisphosphate aldolase, class II: BJP34_02410.
Step 9: From the product of step 7: D-Erythrose 4-phosphate + D-Fructose 6-phosphate <=> Sedoheptulose 7-phosphate + D-Glyceraldehyde 3-phosphate. Sedoheptulose 7-phosphate + D-Glyceraldehyde 3-phosphate <=> D-Erythrose 4-phosphate + D-Fructose 6-phosphate (R08575, EC 2.2.1.2). Catalysed by transaldolase: BJP34_26245.
Step 10: From the product of step 8: Sedoheptulose 1,7-bisphosphate <=> Sedoheptulose 7-phosphate. Sedoheptulose 1,7-bisphosphate + H2O <=> Sedoheptulose 7-phosphate + Orthophosphate (R01845, EC 3.1.3.11, 3.1.3.37). Catalysed by fructose-1,6-bisphosphatase II / sedoheptulose-1,7-bisphosphatase: BJP34_06495.
Step 11: Sedoheptulose 7-phosphate + D-Glyceraldehyde 3-phosphate <=> D-Ribose 5-phosphate + D-Xylulose 5-phosphate (R01641, EC 2.2.1.1). Catalysed by transketolase: BJP34_21275, BJP34_26755.
Step 12: D-Ribose 5-phosphate <=> D-Ribulose 5-phosphate (R01056, EC 5.3.1.6). Catalysed by ribose 5-phosphate isomerase A: BJP34_11675.
Step 13: From the product of step 11: D-Xylulose 5-phosphate <=> D-Ribulose 5-phosphate. D-Ribulose 5-phosphate <=> D-Xylulose 5-phosphate (R01529, EC 5.1.3.1). Catalysed by ribulose-phosphate 3-epimerase: BJP34_15670.
Step 14: D-Ribulose 5-phosphate <=> D-Ribulose 1,5-bisphosphate. ATP + D-Ribulose 5-phosphate <=> ADP + D-Ribulose 1,5-bisphosphate (R01523, EC 2.7.1.19). Catalysed by phosphoribulokinase: BJP34_14935.

Pentose phosphate pathway (Pentose phosphate cycle) (module M00004, complete in this genome):
Step 1: beta-D-Glucose 6-phosphate <=> D-Glucono-1,5-lactone 6-phosphate. beta-D-Glucose 6-phosphate + NADP+ <=> D-Glucono-1,5-lactone 6-phosphate + NADPH + H+ (R02736, EC 1.1.1.363, 1.1.1.49). Catalysed by glucose-6-phosphate 1-dehydrogenase: BJP34_26240. Alternatively: beta-D-Glucose 6-phosphate + NAD+ <=> D-Glucono-1,5-lactone 6-phosphate + NADH + H+ (R10907, EC 1.1.1.363). Catalysed by glucose-6-phosphate 1-dehydrogenase: BJP34_26240.
Step 2: D-Glucono-1,5-lactone 6-phosphate <=> 6-Phospho-D-gluconate. D-Glucono-1,5-lactone 6-phosphate + H2O <=> 6-Phospho-D-gluconate (R02035, EC 3.1.1.31). Catalysed by 6-phosphogluconolactonase: BJP34_13730.
Step 3: 6-Phospho-D-gluconate <=> D-Ribulose 5-phosphate. 6-Phospho-D-gluconate + NADP+ <=> D-Ribulose 5-phosphate + CO2 + NADPH + H+ (R01528, EC 1.1.1.44). Catalysed by 6-phosphogluconate dehydrogenase: BJP34_20025. Alternatively: 6-Phospho-D-gluconate + NAD+ <=> D-Ribulose 5-phosphate + CO2 + NADH + H+ (R10221, EC 1.1.1.343). Catalysed by 6-phosphogluconate dehydrogenase: BJP34_20025.
Step 4: D-Ribulose 5-phosphate <=> D-Xylulose 5-phosphate. Reaction R01529 (BJP34_15670), as in step 13 of module M00165.
Step 5: From the product of step 3: D-Ribulose 5-phosphate <=> D-Ribose 5-phosphate. Reaction R01056 (BJP34_11675), as in step 12 of module M00165.
Step 6: D-Ribose 5-phosphate + D-Xylulose 5-phosphate <=> Sedoheptulose 7-phosphate + D-Glyceraldehyde 3-phosphate. Reaction R01641 (BJP34_21275, BJP34_26755), as in step 11 of module M00165.
Step 7: Sedoheptulose 7-phosphate + D-Glyceraldehyde 3-phosphate <=> D-Erythrose 4-phosphate + D-Fructose 6-phosphate. Reaction R08575 (BJP34_26245), as in step 9 of module M00165.
Step 8: D-Erythrose 4-phosphate + D-Xylulose 5-phosphate <=> D-Fructose 6-phosphate + D-Glyceraldehyde 3-phosphate. Reaction R01067 (BJP34_21275, BJP34_26755), as in step 7 of module M00165.
Step 9: D-Fructose 6-phosphate <=> alpha-D-Glucose 6-phosphate. alpha-D-Glucose 6-phosphate <=> D-Fructose 6-phosphate (R13199, EC 5.3.1.9). Catalysed by glucose-6-phosphate isomerase: pgi (BJP34_06980).
Step 10: alpha-D-Glucose 6-phosphate <=> beta-D-Glucose 6-phosphate (R02739, EC 5.3.1.9). Catalysed by glucose-6-phosphate isomerase: pgi.

Assimilatory sulfate reduction, sulfate => H2S (module M00176, complete in this genome):
Step 1: Sulfate <=> Adenylyl sulfate. ATP + Sulfate <=> Diphosphate + Adenylyl sulfate (R00529, EC 2.7.7.4). Catalysed by sulfate adenylyltransferase: BJP34_06045.
Step 2: Adenylyl sulfate <=> 3'-Phosphoadenylyl sulfate. ATP + Adenylyl sulfate <=> ADP + 3'-Phosphoadenylyl sulfate (R00509, EC 2.7.1.25). Catalysed by adenylylsulfate kinase: BJP34_06040.
Step 3: 3'-Phosphoadenylyl sulfate <=> Sulfite. Thioredoxin + 3'-Phosphoadenylyl sulfate <=> Thioredoxin disulfide + Sulfite + Adenosine 3',5'-bisphosphate (R02021, EC 1.8.4.8). Catalysed by phosphoadenosine phosphosulfate reductase: BJP34_19450, BJP34_30990.
Step 4: Sulfite <=> Hydrogen sulfide. Hydrogen sulfide + 6 Oxidized ferredoxin + 3 H2O <=> Sulfite + 6 Reduced ferredoxin + 6 H+ (R00859, EC 1.8.7.1). Catalysed by sulfite reductase (ferredoxin): BJP34_19625.

Assimilatory nitrate reduction, nitrate => ammonia (module M00531, complete in this genome):
Step 1: Nitrate <=> Nitrite. Nitrite + H2O + 2 Oxidized ferredoxin <=> Nitrate + 2 Reduced ferredoxin (R00791, EC 1.7.7.2). Catalysed by ferredoxin-nitrate reductase: BJP34_10820.
Step 2: Nitrite <=> Ammonia. Ammonia + 2 H2O + 6 Oxidized ferredoxin <=> Nitrite + 6 Reduced ferredoxin + 6 H+ (R00790, EC 1.7.7.1). Catalysed by ferredoxin-nitrite reductase: nirA (BJP34_10800).

CAM (Crassulacean acid metabolism), dark (module M00168, complete in this genome):
Step 1: Phosphoenolpyruvate + CO2 <=> Oxaloacetate. Orthophosphate + Oxaloacetate <=> H2O + Phosphoenolpyruvate + CO2 (R00345, EC 4.1.1.31). Catalysed by phosphoenolpyruvate carboxylase: BJP34_26130.
Step 2: Oxaloacetate <=> (S)-Malate. (S)-Malate + NAD+ <=> Oxaloacetate + NADH + H+ (R00342, EC 1.1.1.37). Catalysed by malate dehydrogenase: BJP34_06010.

Reductive citrate cycle (Arnon-Buchanan cycle) (module M00173, partly present):
Step 1: Acetyl-CoA <=> Pyruvate. Reaction R01196 or R10866. No gene is listed for this step.
Step 2: Pyruvate <=> Phosphoenolpyruvate. ATP + Pyruvate + H2O <=> AMP + Phosphoenolpyruvate + Orthophosphate (R00199, EC 2.7.9.2). Catalysed by pyruvate, water dikinase: BJP34_22705, BJP34_30885, BJP34_32520.
Step 3: Phosphoenolpyruvate <=> Oxaloacetate. Reaction R00345 (BJP34_26130), as in step 1 of module M00168.
Step 4: Oxaloacetate <=> (S)-Malate. Reaction R00342 (BJP34_06010), as in step 2 of module M00168.
Step 5: (S)-Malate <=> Fumarate. (S)-Malate <=> Fumarate + H2O (R01082, EC 4.2.1.2). Catalysed by fumarate hydratase, class II: BJP34_23360.
Step 6: Fumarate <=> Succinate. Quinone + Succinate <=> Hydroquinone + Fumarate (R02164, EC 1.3.5.1). Catalysed by succinate dehydrogenase flavoprotein subunit: BJP34_34905; succinate dehydrogenase iron-sulfur subunit: BJP34_07090; succinate dehydrogenase cytochrome b subunit: BJP34_31815.
Step 7: Succinate <=> Succinyl-CoA. ATP + Succinate + CoA <=> ADP + Orthophosphate + Succinyl-CoA (R00405, EC 6.2.1.5). Catalysed by succinyl-CoA synthetase alpha subunit: BJP34_29010; succinyl-CoA synthetase beta subunit: BJP34_29015.
Step 8: Succinyl-CoA <=> 2-Oxoglutarate. Reaction R01197. No gene is listed for this step.
Step 9: 2-Oxoglutarate <=> Isocitrate. Isocitrate + NADP+ <=> 2-Oxoglutarate + CO2 + NADPH + H+ (R00267, EC 1.1.1.42). Catalysed by isocitrate dehydrogenase: BJP34_28335.
Step 10: Isocitrate <=> cis-Aconitate. Isocitrate <=> cis-Aconitate + H2O (R01900, EC 4.2.1.3). Catalysed by aconitate hydratase 2 / 2-methylisocitrate dehydratase: BJP34_14295.
Step 11: cis-Aconitate <=> Citrate. Citrate <=> cis-Aconitate + H2O (R01325, EC 4.2.1.3). Catalysed by aconitate hydratase 2 / 2-methylisocitrate dehydratase: BJP34_14295.
Step 12: Citrate <=> (3S)-Citryl-CoA. Reaction R01322. No gene is listed for this step.
Step 13: (3S)-Citryl-CoA <=> Oxaloacetate + Acetyl-CoA. Reaction R00354. No gene is listed for this step.

Formaldehyde assimilation, serine pathway (module M00346, partly present):
Step 1: Glycine <=> L-Serine. 5,10-Methylenetetrahydrofolate + Glycine + H2O <=> Tetrahydrofolate + L-Serine (R00945, EC 2.1.2.1). Catalysed by glycine hydroxymethyltransferase: glyA (BJP34_31645).
Step 2: L-Serine <=> Hydroxypyruvate. L-Serine + Glyoxylate <=> Hydroxypyruvate + Glycine (R00588, EC 2.6.1.45). Catalysed by alanine-glyoxylate transaminase / serine-glyoxylate transaminase / serine-pyruvate transaminase: BJP34_21215.
Step 3: Hydroxypyruvate <=> D-Glycerate. D-Glycerate + NAD+ <=> Hydroxypyruvate + NADH + H+ (R01388, EC 1.1.1.26). Catalysed by glyoxylate reductase: BJP34_02670.
Step 4: D-Glycerate <=> 2-Phospho-D-glycerate. Reaction R08572. No gene is listed for this step.
Step 5: 2-Phospho-D-glycerate <=> Phosphoenolpyruvate. 2-Phospho-D-glycerate <=> Phosphoenolpyruvate + H2O (R00658, EC 4.2.1.11). Catalysed by enolase 1/2/3: BJP34_18735.
Step 6: Phosphoenolpyruvate <=> Oxaloacetate. Reaction R00345 (BJP34_26130), as in step 1 of module M00168.
Step 7: Oxaloacetate <=> (S)-Malate. Reaction R00342 (BJP34_06010), as in step 2 of module M00168.
Step 8: (S)-Malate <=> L-Malyl-CoA. Reaction R01256. No gene is listed for this step.
Step 9: L-Malyl-CoA <=> Glyoxylate. Reaction R00473. No gene is listed for this step.
Step 10: Glyoxylate <=> Glycine. Reaction R00588 (BJP34_21215), as in step 2 of module M00346.

Further reactions:
- Acetyl-CoA <=> Malonyl-CoA. ATP + Acetyl-CoA + HCO3- <=> ADP + Orthophosphate + Malonyl-CoA (R00742, EC 6.4.1.2). Catalysed by acetyl-CoA carboxylase, biotin carboxylase subunit: BJP34_34350; acetyl-CoA carboxylase carboxyl transferase subunit alpha: BJP34_07675; acetyl-CoA carboxylase carboxyl transferase subunit beta: BJP34_32165; acetyl-CoA carboxylase biotin carboxyl carrier protein: BJP34_21610.
- 2-Hydroxy-2,4-pentadienoate <=> 4-Hydroxy-2-oxopentanoate. 2-Hydroxy-2,4-pentadienoate + H2O <=> 4-Hydroxy-2-oxopentanoate (R02601, EC 4.2.1.80). Catalysed by 2-keto-4-pentenoate hydratase: BJP34_02805.
- Acetaldehyde <=> Acetyl-CoA. Acetaldehyde + CoA + NAD+ <=> Acetyl-CoA + NADH + H+ (R00228, EC 1.2.1.10). Catalysed by acetaldehyde dehydrogenase (acetylating): BJP34_31685.
- Oxaloacetate + Acetyl-CoA <=> Citrate. Citrate + CoA <=> Acetyl-CoA + H2O + Oxaloacetate (R00351, EC 2.3.3.1). Catalysed by citrate synthase: BJP34_28970.
- Isocitrate <=> Oxalosuccinate. Isocitrate + NADP+ <=> Oxalosuccinate + NADPH + H+ (R01899, EC 1.1.1.42). Catalysed by isocitrate dehydrogenase: BJP34_28335.
- Oxalosuccinate <=> 2-Oxoglutarate. Oxalosuccinate <=> 2-Oxoglutarate + CO2 (R00268, EC 1.1.1.42). Catalysed by isocitrate dehydrogenase: BJP34_28335.
- 2-Oxoglutarate <=> L-Glutamate. L-Glutamate + NADP+ + H2O <=> 2-Oxoglutarate + Ammonia + NADPH + H+ (R00248, EC 1.4.1.4). Catalysed by glutamate dehydrogenase (NADP+): BJP34_31490.
- 5-Aminopentanoate <=> 5-Oxopentanoate. 5-Aminopentanoate + 2-Oxoglutarate <=> 5-Oxopentanoate + L-Glutamate (R02274, EC 2.6.1.48). Catalysed by 4-aminobutyrate aminotransferase / (S)-3-amino-2-methylpropionate transaminase / 5-aminovalerate transaminase: BJP34_01845.
- 5-Oxopentanoate <=> Glutarate. 5-Oxopentanoate + NAD+ + H2O <=> Glutarate + NADH + H+ (R02401, EC 1.2.1.20). Catalysed by succinate-semialdehyde dehydrogenase / glutarate-semialdehyde dehydrogenase: BJP34_17380.
- (S)-2-Hydroxyglutarate <=> 2-Oxoglutarate. (S)-2-Hydroxyglutarate + Quinone <=> 2-Oxoglutarate + Hydroquinone (R12217, EC 1.1.5.13). Catalysed by (S)-2-hydroxyglutarate dehydrogenase: BJP34_01200.
- Acetate <=> Acetyl-CoA. ATP + Acetate + CoA <=> AMP + Diphosphate + Acetyl-CoA (R00235, EC 6.2.1.1). Catalysed by acetyl-CoA synthetase: BJP34_00285.
- 10-Formyltetrahydrofolate <=> 5,10-Methenyltetrahydrofolate. 5,10-Methenyltetrahydrofolate + H2O <=> 10-Formyltetrahydrofolate + H+ (R01655, EC 3.5.4.9). Catalysed by methylenetetrahydrofolate dehydrogenase (NADP+) / methenyltetrahydrofolate cyclohydrolase: BJP34_29755.
- 5,10-Methenyltetrahydrofolate <=> 5,10-Methylenetetrahydrofolate. 5,10-Methylenetetrahydrofolate + NADP+ <=> 5,10-Methenyltetrahydrofolate + NADPH (R01220, EC 1.5.1.5). Catalysed by methylenetetrahydrofolate dehydrogenase (NADP+) / methenyltetrahydrofolate cyclohydrolase: BJP34_29755.
- 5,10-Methylenetetrahydrofolate <=> 5-Methyltetrahydrofolate. 5-Methyltetrahydrofolate + NAD+ <=> 5,10-Methylenetetrahydrofolate + NADH + H+ (R07168, EC 1.5.1.54). Catalysed by methylenetetrahydrofolate reductase (NADH): BJP34_20465.
- 5-Amino-6-(1-D-ribitylamino)uracil <=> 5-Amino-5-(4-hydroxybenzyl)-6-(D-ribitylimino)-5,6-dihydrouracil. 5-Amino-6-(1-D-ribitylamino)uracil + L-Tyrosine + S-Adenosyl-L-methionine <=> 5-Amino-5-(4-hydroxybenzyl)-6-(D-ribitylimino)-5,6-dihydrouracil + Iminoglycine + L-Methionine + 5'-Deoxyadenosine (R12161, EC 2.5.1.147). Catalysed by 5-amino-6-(D-ribitylamino)uracil---L-tyrosine 4-hydroxyphenyl transferase: BJP34_21195.
- 5-Amino-5-(4-hydroxybenzyl)-6-(D-ribitylimino)-5,6-dihydrouracil <=> 7,8-Didemethyl-8-hydroxy-5-deazariboflavin. 5-Amino-5-(4-hydroxybenzyl)-6-(D-ribitylimino)-5,6-dihydrouracil + S-Adenosyl-L-methionine <=> 7,8-Didemethyl-8-hydroxy-5-deazariboflavin + Ammonia + L-Methionine + 5'-Deoxyadenosine (R12162, EC 4.3.1.32). Catalysed by 7,8-didemethyl-8-hydroxy-5-deazariboflavin synthase: BJP34_30945.
- (2R)-O-Phospho-3-sulfolactate <=> (2R)-3-Sulfolactate. (2R)-O-Phospho-3-sulfolactate + H2O <=> (2R)-3-Sulfolactate + Orthophosphate (R05789, EC 3.1.3.71). Catalysed by 2-phosphosulfolactate phosphatase: BJP34_28255.
- (2R)-3-Sulfolactate <=> 3-Sulfopyruvate. (2R)-3-Sulfolactate + NAD+ <=> 3-Sulfopyruvate + NADH + H+ (R07136, EC 1.1.1.37). Catalysed by malate dehydrogenase: BJP34_06010.
- L-Aspartate <=> 4-Phospho-L-aspartate. ATP + L-Aspartate <=> ADP + 4-Phospho-L-aspartate (R00480, EC 2.7.2.4). Catalysed by aspartate kinase: BJP34_05185, BJP34_11780.
- 4-Phospho-L-aspartate <=> L-Aspartate 4-semialdehyde. L-Aspartate 4-semialdehyde + Orthophosphate + NADP+ <=> 4-Phospho-L-aspartate + NADPH + H+ (R02291, EC 1.2.1.11). Catalysed by aspartate-semialdehyde dehydrogenase: BJP34_22865.
- 2-Dehydro-3-deoxy-6-phospho-D-gluconate <=> Pyruvate + D-Glyceraldehyde 3-phosphate. 2-Dehydro-3-deoxy-6-phospho-D-gluconate <=> D-Glyceraldehyde 3-phosphate + Pyruvate (R05605, EC 4.1.2.14). Catalysed by 2-dehydro-3-deoxyphosphogluconate aldolase / (4S)-4-hydroxy-2-oxoglutarate aldolase: BJP34_29945.
- D-Fructose 6-phosphate <=> D-Fructose 1,6-bisphosphate. ATP + D-Fructose 6-phosphate <=> ADP + D-Fructose 1,6-bisphosphate (R00756, EC 2.7.1.11). Catalysed by ATP-dependent phosphofructokinase / diphosphate-dependent phosphofructokinase: BJP34_26260.
- (Z)-But-2-ene-1,2,3-tricarboxylate <=> (2S,3R)-3-Hydroxybutane-1,2,3-tricarboxylate. (2S,3R)-3-Hydroxybutane-1,2,3-tricarboxylate <=> (Z)-But-2-ene-1,2,3-tricarboxylate + H2O (R04425, EC 4.2.1.99). Catalysed by aconitate hydratase 2 / 2-methylisocitrate dehydratase: BJP34_14295.
- Acetaldehyde <=> Acetate. Acetaldehyde + NAD+ + H2O <=> Acetate + NADH + H+ (R00710, EC 1.2.1.3). Catalysed by aldehyde dehydrogenase (NAD+): BJP34_10025, BJP34_23735.
- Glycolate <=> Glyoxylate. Glycolate + Oxygen <=> Glyoxylate + Hydrogen peroxide (R00475, EC 1.1.3.15). Catalysed by glycolate dehydrogenase FAD-linked subunit: BJP34_22090; glycolate dehydrogenase FAD-binding subunit: BJP34_26210; glycolate dehydrogenase iron-sulfur subunit: BJP34_26200.
- Glycolate <=> Glyoxylate. Glycolate + Acceptor <=> Glyoxylate + Reduced acceptor (R00476, EC 1.1.99.14). Catalysed by glycolate dehydrogenase FAD-linked subunit: BJP34_22090; glycolate dehydrogenase FAD-binding subunit: BJP34_26210; glycolate dehydrogenase iron-sulfur subunit: BJP34_26200.
- Glycolate <=> Glyoxylate. Glycolate + NAD+ <=> Glyoxylate + NADH + H+ (R00717, EC 1.1.1.26). Catalysed by glyoxylate reductase: BJP34_02670.
- Pyruvate <=> Phosphoenolpyruvate. ATP + Pyruvate <=> ADP + Phosphoenolpyruvate (R00200, EC 2.7.1.40). Catalysed by pyruvate kinase: BJP34_21295.
- Phosphoenolpyruvate <=> 3-Phosphonopyruvate (R00661, EC 5.4.2.9). Catalysed by phosphoenolpyruvate phosphomutase: BJP34_15505.
- 3-Phosphonopyruvate <=> Phosphonoacetaldehyde. 3-Phosphonopyruvate <=> Phosphonoacetaldehyde + CO2 (R04053, EC 4.1.1.82). Catalysed by phosphonopyruvate decarboxylase: BJP34_15510.
